Alanine, aspartate and glutamate metabolism - Rickettsia prowazekii RpGvF24
KEGG pathway rpv00250
Organism: Rickettsia prowazekii RpGvF24 (Prokaryotes > Bacteria > Alphaproteobacteria > Rickettsia)
The steps and any description are KEGG's general ones. This genome's genes are matched to them by orthology.
Class: Metabolism > Amino acid metabolism

Reactions
* L-Glutamate <=> Ammonia + 2-Oxoglutarate. L-Glutamate + NAD+ + H2O <=> 2-Oxoglutarate + Ammonia + NADH + H+ (R00243, EC 1.4.1.2). Catalysed by glutamate dehydrogenase: MA7_03670.
* L-Glutamate => L-Glutamine. ATP + L-Glutamate + Ammonia <=> ADP + Orthophosphate + L-Glutamine (R00253, EC 6.3.1.2). Catalysed by glutamine synthetase: MA7_02385.
* L-Aspartate <=> Oxaloacetate. L-Aspartate + 2-Oxoglutarate <=> Oxaloacetate + L-Glutamate (R00355, EC 2.6.1.1). Catalysed by aspartate aminotransferase: MA7_00435.
